Cardiolipin Biosynthesis CL(i-15:0/19:0/20:0/i-20:0) (SMP0245774, PW247530)

Organism: Homo sapiens
Category: Metabolite Pathway / Metabolic

Summary:
Cardiolipin (CL) is an important component of the inner mitochondrial membrane where it constitutes about 20% of the total lipid composition. It is essential for the optimal function of numerous enzymes that are involved in mitochondrial energy metabolism (Wikipedia). Cardiolipin biosynthesis occurs mainly in the mitochondria, but there also exists an alternative synthesis route for CDP-diacylglycerol that takes place in the endoplasmic reticulum. This second route may supplement this pathway. All membrane-localized enzymes are coloured dark green in the image. First, dihydroxyacetone phosphate (or glycerone phosphate) from glycolysis is used by the cytosolic enzyme glycerol-3-phosphate dehydrogenase [NAD(+)] to synthesize sn-glycerol 3-phosphate. Second, the mitochondrial outer membrane enzyme glycerol-3-phosphate acyltransferase esterifies an acyl-group to the sn-1 position of sn-glycerol 3-phosphate to form 1-acyl-sn-glycerol 3-phosphate (lysophosphatidic acid or LPA). Third, the enzyme 1-acyl-sn-glycerol-3-phosphate acyltransferase converts LPA into phosphatidic acid (PA or 1,2-diacyl-sn-glycerol 3-phosphate) by esterifying an acyl-group to the sn-2 position of the glycerol backbone. PA is then transferred to the inner mitochondrial membrane to continue cardiolipin synthesis. Fourth, magnesium-dependent phosphatidate cytidylyltransferase catalyzes the conversion of PA into CDP-diacylglycerol. Fifth, CDP-diacylglycerol--glycerol-3-phosphate 3-phosphatidyltransferase synthesizes phosphatidylglycerophosphate (PGP). Sixth, phosphatidylglycerophosphatase and protein-tyrosine phosphatase dephosphorylates PGP to form phosphatidylglycerol (PG). Last, cardiolipin synthase catalyzes the synthesis of cardiolipin by transferring a phosphatidyl group from a second CDP-diacylglycerol to PG. It requires a divalent metal cation cofactor.

Reactions among these elements:
1. Dihydroxyacetone phosphate + NADH => Glycerol 3-phosphate + NAD; catalyst: Glycerol-3-phosphate dehydrogenase [NAD(+)], cytoplasmic (GPD1)
2. Isopentadecanoyl-CoA + Glycerol 3-phosphate => Coenzyme A + LysoPA(i-15:0/0:0); catalyst: Glycerol-3-phosphate acyltransferase

Proteins:
Glycerol-3-phosphate dehydrogenase [NAD(+)], cytoplasmic (GPD1, P21695); 1-Acyl-sn-glycerol-3-phosphate acyltransferase epsilon (AGPAT5, Q9NUQ2); Phosphatidate cytidylyltransferase 2 (CDS2, O95674); CDP-diacylglycerol--glycerol-3-phosphate 3-phosphatidyltransferase, mitochondrial (PGS1, Q32NB8); Phosphatidylglycerophosphatase and protein-tyrosine phosphatase 1 (PTPMT1, Q8WUK0); Cardiolipin synthase (CRLS1, Q9UJA2); Glycerol-3-phosphate acyltransferase

Genes in the diagram:
GPAM

Metabolites:
Coenzyme A; Cytidine monophosphate; Cytidine triphosphate; Dihydroxyacetone phosphate; Glycerol 3-phosphate; Hydrogen Ion; Isopentadecanoyl-CoA; LysoPA(i-15:0/0:0); NAD; NADH; Nonadecanoyl-CoA; PG(16:0/16:0); Phosphate; Pyrophosphate; Water

References:
PMID 16678169, PMID 21173190, PMID 22409430, PMID 18238778, PMID 24549054, PMID 7772607, PMID 14702039, PMID 17974005